A KEGG organism pathway
Organism: Rhodococcus sp. p52 (Prokaryotes > Bacteria > Actinomycetota > Rhodococcus)
Projected from a reference pathway through KEGG orthologs, so not all of it need apply to this organism.
Only part of this genome's gene assignments is listed here.

## Reactions
- 2-Chloromaleylacetate => 2-Maleylacetate. 2-Chloromaleylacetate + NADH <=> 2-Maleylacetate + NAD+ + Cl- (R05355, EC 1.3.1.32). Catalysed by maleylacetate reductase: IM25_11225.
- 2,5-Dichloro-carboxymethylenebut-2-en-4-olide => 2,5-Dichloro-4-oxohex-2-enedioate. 2,5-Dichloro-carboxymethylenebut-2-en-4-olide + H2O <=> 2,5-Dichloro-4-oxohex-2-enedioate (R06835, EC 3.1.1.45). Catalysed by carboxymethylenebutenolidase: IM25_03530, IM25_18350.
- 2,5-Dichloro-4-oxohex-2-enedioate => 2-Chloro-3-oxoadipate. 2,5-Dichloro-4-oxohex-2-enedioate + 2 NADH + 2 H+ <=> 2-Chloro-3-oxoadipate + Hydrochloric acid + 2 NAD+ (R06848, EC 1.3.1.32). Catalysed by maleylacetate reductase: IM25_11225.
- Chloroacetic acid => Glycolate. Chloroacetic acid + H2O <=> Glycolate + Hydrochloric acid (R05287, EC 3.8.1.2, 3.8.1.3). Catalysed by 2-haloacid dehalogenase: IM25_02280; haloacetate dehalogenase: IM25_05280, IM25_17510.
- cis-2-Chloro-4-carboxymethylenebut-2-en-1,4-olide => 2-Chloromaleylacetate. cis-2-Chloro-4-carboxymethylenebut-2-en-1,4-olide + H2O <=> 2-Chloromaleylacetate (R05511, EC 3.1.1.45). Catalysed by carboxymethylenebutenolidase: IM25_03530, IM25_18350.
- trans-4-Carboxymethylenebut-2-en-4-olide => 2-Maleylacetate. trans-4-Carboxymethylenebut-2-en-4-olide + H2O <=> 2-Maleylacetate (R06838, EC 3.1.1.45). Catalysed by carboxymethylenebutenolidase: IM25_03530, IM25_18350.
- 4-Chlorocatechol => 3-Chloro-cis,cis-muconate. 4-Chlorocatechol + Oxygen <=> 3-Chloro-cis,cis-muconate (R04258, EC 1.13.11.1). Catalysed by catechol 1,2-dioxygenase: IM25_04885.
- cis-4-Carboxymethylenebut-2-en-4-olide => 2-Maleylacetate. cis-4-Carboxymethylenebut-2-en-4-olide + H2O <=> 2-Maleylacetate (R03893, EC 3.1.1.45). Catalysed by carboxymethylenebutenolidase: IM25_03530, IM25_18350.
- 3-Chloro-cis,cis-muconate => Protoanemonin. 3-Chloro-cis,cis-muconate <=> Protoanemonin + Hydrochloric acid + CO2 (R05390, EC 5.5.1.1). Catalysed by muconate cycloisomerase: IM25_04880.
- Protoanemonin => cis-Acetylacrylate. Protoanemonin + H2O <=> cis-Acetylacrylate (R05510, EC 3.1.1.45). Catalysed by carboxymethylenebutenolidase: IM25_03530, IM25_18350.
- Tetrachlorocatechol => Tetrachloro-cis,cis-muconate. Tetrachlorocatechol + Oxygen <=> Tetrachloro-cis,cis-muconate (R09134, EC 1.13.11.1). Catalysed by catechol 1,2-dioxygenase: IM25_04885.
- 2,3,5-Trichlorodienelactone => 2,3,5-Trichloromaleylacetate. 2,3,5-Trichlorodienelactone + H2O <=> 2,3,5-Trichloromaleylacetate (R09136, EC 3.1.1.45). Catalysed by carboxymethylenebutenolidase: IM25_03530, IM25_18350.
- 2,3,5-Trichloromaleylacetate => 2,4-Dichloro-3-oxoadipate. 2,3,5-Trichloromaleylacetate + 2 NADH + 2 H+ <=> 2,4-Dichloro-3-oxoadipate + 2 NAD+ + Hydrochloric acid (R09137, EC 1.3.1.32). Catalysed by maleylacetate reductase: IM25_11225.
- 2,3,5-Trichloromaleylacetate => 2,4-Dichloro-3-oxoadipate. 2,3,5-Trichloromaleylacetate + 2 NADPH + 2 H+ <=> 2,4-Dichloro-3-oxoadipate + 2 NADP+ + Hydrochloric acid (R09138, EC 1.3.1.32). Catalysed by maleylacetate reductase: IM25_11225.

This pathway is Chlorocyclohexane and chlorobenzene degradation - Rhodococcus sp. p52.
KEGG pathway rhq00361
Class: Metabolism > Xenobiotics biodegradation and metabolism
